Path2Models BMID000000140296: Terpenoid backbone biosynthesis
Organism: Paludibacter propionicigenes (strain DSM 17365 / JCM 13257 / WB4)
17 reactions and 20 genes.
The model assigns no subsystems; reactions are grouped by the KEGG pathway of their KEGG reaction, so a group may be only a fragment of its pathway. Arrows are two-way because the pipeline did not curate directions.

- H(+) + pyruvate + D-glyceraldehyde 3-phosphate <-> CO(2) + 1-deoxy-D-xylulose 5-phosphate(2-) in the intracellular. 1-Deoxy-D-xylulose-5-phosphate pyruvate-lyase (carboxylating) (EC 2.2.1.7), encoded by Palpr_0135 or MetaCyc_GHIQ_139_MONOMER. KEGG R05636.
- H(+) + NADPH + 1-deoxy-D-xylulose 5-phosphate(2-) <-> 2-C-methyl-D-erythritol 4-phosphate(2-) + NADP(+) in the intracellular. 1-Deoxy-D-xylulose-5-phosphate isomeroreductase (EC 1.1.1.267), encoded by Palpr_2839 or MetaCyc_GHIQ_2900_MONOMER. KEGG R05688.
- H(+) + diphosphate(3-) + 4-CDP-2-C-methyl-D-erythritol(2-) <-> H(+) + 2-C-methyl-D-erythritol 4-phosphate(2-) + CTP(3-) in the intracellular. CTP: 2-C-Methyl-D-erythritol 4-phosphate cytidylyltransferase (EC 2.7.7.60), encoded by Palpr_2387 or MetaCyc_GHIQ_2444_MONOMER. KEGG R05633.
- Dimethylallyl diphosphate + H2O + NADP(+) <-> H(+) + NADPH + 1-hydroxy-2-methyl-2-(E)-butenyl 4-diphosphate in the intracellular. dimethyallyl diphosphate:NADP+ oxidoreductase (EC 1.17.1.2), encoded by Palpr_2797 or MetaCyc_GHIQ_2858_MONOMER. KEGG R07219.
- H(+) + 2-C-methyl-D-erythritol 2,4-cyclic diphosphate(2-) + 2 reduced ferredoxin <-> 2 oxidized ferredoxin + H2O + 1-hydroxy-2-methyl-2-(E)-butenyl 4-diphosphate in the intracellular. (E)-4-hydroxy-3-methylbut-2-en-1-yl-diphosphate:oxidized ferredoxin oxidoreductase (hydrating) (EC 1.17.7.1), encoded by Palpr_2684 or MetaCyc_GHIQ_2744_MONOMER. KEGG R08689.
- Dimethylallyl diphosphate + H2O + NAD(+) <-> H(+) + NADH(2-) + 1-hydroxy-2-methyl-2-(E)-butenyl 4-diphosphate in the intracellular. R08210 (EC 1.17.1.2), encoded by Palpr_2797. KEGG R08210.
- H2O + NADP(+) + Isopentenyl diphosphate <-> H(+) + NADPH + 1-hydroxy-2-methyl-2-(E)-butenyl 4-diphosphate in the intracellular. isopentenyl-diphosphate:NAD(P)+ oxidoreductase (EC 1.17.1.2), encoded by Palpr_2797 or MetaCyc_GHIQ_2858_MONOMER. KEGG R05884.
- H2O + NAD(+) + Isopentenyl diphosphate <-> H(+) + NADH(2-) + 1-hydroxy-2-methyl-2-(E)-butenyl 4-diphosphate in the intracellular. isopentenyl-diphosphate:NAD+ oxidoreductase (EC 1.17.1.2), encoded by Palpr_2797. KEGG R08209.
- H(+) + 4-CDP-2-C-methyl-D-erythritol 2-phosphate + ADP <-> 4-CDP-2-C-methyl-D-erythritol(2-) + ATP in the intracellular. ATP:4-(Cytidine 5'-diphospho)-2-C-methyl-D-erythritol 2-phosphotransferase (EC 2.7.1.148), encoded by Palpr_0822 or MetaCyc_GHIQ_842_MONOMER. KEGG R05634.
- 4-CDP-2-C-methyl-D-erythritol 2-phosphate <-> 2-C-methyl-D-erythritol 2,4-cyclic diphosphate(2-) + CMP in the intracellular. 2-Phospho-4-(cytidine 5'-diphospho)-2-C-methyl-D-erythritol CMP-lyase (cyclizing) (EC 4.6.1.12), encoded by Palpr_1310 or MetaCyc_GHIQ_1342_MONOMER. KEGG R05637.
- H2O + S-Farnesyl protein <-> a peptide + Protein C-terminal S-farnesyl-L-cysteine in the intracellular. CAAX protease (EC 3.4.22.-, 3.4.24.84), encoded by Palpr_0646. KEGG R09845.
- Dimethylallyl diphosphate <-> Isopentenyl diphosphate in the intracellular. Isopentenyl-diphosphate delta3-delta2-isomerase (EC 5.3.3.2), encoded by MetaCyc_GHIQ_1003_MONOMER. KEGG R01123.
- Dimethylallyl diphosphate + Isopentenyl diphosphate <-> Geranyl diphosphate + diphosphate(3-) in the intracellular. GPPSYN-RXN (EC 2.5.1.1, 2.5.1.10, 2.5.1.29), encoded by Palpr_2071. KEGG R01658.
- Geranyl diphosphate + Isopentenyl diphosphate <-> diphosphate(3-) + Farnesyl diphosphate in the intracellular. Geranyl-diphosphate:isopentenyl-diphosphate geranyltrans-transferase (EC 2.5.1.1, 2.5.1.10, 2.5.1.29), encoded by Palpr_2071. KEGG R02003.
- Farnesyl diphosphate + 8 Isopentenyl diphosphate <-> 8 diphosphate(3-) + Undecaprenyl diphosphate in the intracellular. (2E,6E)-farnesyl-diphosphate:isopentenyl-diphosphate cistransferase (adding 8 isopentenyl units) (EC 2.5.1.31), encoded by Palpr_1443 or MetaCyc_GHIQ_1479_MONOMER. KEGG R06447.
- Farnesyl diphosphate + Isopentenyl diphosphate <-> diphosphate(3-) + Geranylgeranyl diphosphate in the intracellular. trans,trans-Farnesyl-diphosphate:isopentenyl-diphosphate farnesyltranstransferase (EC 2.5.1.29), encoded by Palpr_2071. KEGG R02061.
- Farnesyl diphosphate + 5 Isopentenyl diphosphate <-> 5 diphosphate(3-) + all-trans-Octaprenyl diphosphate in the intracellular. (2E,6E)-farnesyl-diphosphate:isopentenyl-diphosphate farnesyltranstransferase (adding 5 isopentenyl units) (EC 2.5.1.90), encoded by Palpr_2196. KEGG R09248.